MAG001 (azddzasw/eletromics_project_data): Citrate cycle (TCA cycle)
Organism: an organism or community that the file does not name
3 reactions and 26 genes.
The model file names no subsystems; reactions are grouped by the subsystem or pathway that their identifiers have in BiGG, VMH, KEGG or MetaCyc, so a group may be only a fragment of its pathway.

1. Pyruvate:carbon-dioxide ligase (ADP-forming), EC 6.4.1.1
   ATP + Pyruvate + H2CO3 -> ADP + Phosphate + Oxaloacetate + H+  (cytosol)
   Genes: MAG001_29_2 or MAG001_3_47

2. (S)-malate hydro-lyase (fumarate-forming), EC 4.2.1.2
   L-Malate <-> H2O + Fumarate  (cytosol)
   Genes: MAG001_6_1 or MAG001_6_61 or MAG001_6_2 or MAG001_6_62

3. 2-oxoglutarate:ferredoxin oxidoreductase (decarboxylating), EC 1.2.7.3
   CoA + 2-Oxoglutarate + 2 Oxidizedferredoxin -> CO2 + H+ + Succinyl-CoA + 2 Reducedferredoxin  (cytosol)
   Genes: MAG001_8_74 or MAG001_1_524 or MAG001_3_46 or MAG001_1_269 or MAG001_6_99 or MAG001_8_27 or MAG001_8_73 or MAG001_8_26 or MAG001_1_270 or MAG001_1_523 or MAG001_6_98 or MAG001_3_45 or MAG001_1_525 or MAG001_8_24 or MAG001_8_72 or MAG001_1_522 or MAG001_3_44 or MAG001_1_271 or MAG001_6_97 or MAG001_8_25

Genes: MAG001_29_2, MAG001_3_47, MAG001_6_1, MAG001_6_61, MAG001_6_2, MAG001_6_62, MAG001_8_74, MAG001_1_524, MAG001_3_46, MAG001_1_269, MAG001_6_99, MAG001_8_27, MAG001_8_73, MAG001_8_26, MAG001_1_270, MAG001_1_523, MAG001_6_98, MAG001_3_45, MAG001_1_525, MAG001_8_24, MAG001_8_72, MAG001_1_522, MAG001_3_44, MAG001_1_271, MAG001_6_97, MAG001_8_25